# Carotenoid biosynthesis - Sphingobacterium sp. B29
KEGG pathway sphn00906
Organism: Sphingobacterium sp. B29 (Prokaryotes > Bacteria > Bacteroidota > Sphingobacterium)
Projected from a reference pathway through KEGG orthologs, so not all of it need apply to this organism.
Class: Metabolism > Metabolism of terpenoids and polyketides

Lycopene biosynthesis, geranylgeranyl-PP => lycopene (module M00097, complete in this genome):
1. Geranylgeranyl diphosphate => Prephytoene diphosphate. 2 Geranylgeranyl diphosphate <=> Diphosphate + Prephytoene diphosphate (R02065, EC 2.5.1.32). Catalysed by 15-cis-phytoene synthase: BV902_21315, BV902_21670.
2. Prephytoene diphosphate => 15-cis-Phytoene. Prephytoene diphosphate <=> Diphosphate + 15-cis-Phytoene (R04218, EC 2.5.1.32). Catalysed by 15-cis-phytoene synthase: BV902_21315, BV902_21670.
3. 15-cis-Phytoene => 15,9'-dicis-Phytofluene. Reaction R09653. No gene is listed for this step.
4. 15,9'-dicis-Phytofluene => 9,15,9'-tricis-zeta-Carotene. Reaction R09654. No gene is listed for this step.
5. 9,15,9'-tricis-zeta-Carotene => 9,9'-dicis-zeta-Carotene. Reaction R09655. No gene is listed for this step.
6. 9,9'-dicis-zeta-Carotene => 7,9,9'-tricis-Neurosporene. Reaction R09656. No gene is listed for this step.
7. 7,9,9'-tricis-Neurosporene => 7,9,7',9'-tetracis-Lycopene. Reaction R09658. No gene is listed for this step.
8. 7,9,7',9'-tetracis-Lycopene => Lycopene. Reaction R07512. No gene is listed for this step.
9. From the product of step 2: 15-cis-Phytoene => all-trans-Phytofluene. 15-cis-Phytoene + Acceptor <=> all-trans-Phytofluene + Reduced acceptor (R09692, EC 1.3.99.28, 1.3.99.29, 1.3.99.31). Catalysed by phytoene desaturase: BV902_21675.
10. all-trans-Phytofluene => all-trans-zeta-Carotene. all-trans-Phytofluene + Acceptor <=> all-trans-zeta-Carotene + Reduced acceptor (R04787, EC 1.3.99.28, 1.3.99.29, 1.3.99.31). Catalysed by phytoene desaturase: BV902_21675.
11. all-trans-zeta-Carotene => all-trans-Neurosporene. all-trans-zeta-Carotene + Reduced acceptor + Oxygen <=> all-trans-Neurosporene + 2 H2O + Acceptor (R04798, EC 1.3.99.26, 1.3.99.28, 1.3.99.31). Catalysed by phytoene desaturase: BV902_21675.
12. all-trans-Neurosporene => Lycopene. all-trans-Neurosporene + Reduced acceptor + Oxygen <=> Lycopene + Acceptor + 2 H2O (R04800, EC 1.3.99.26, 1.3.99.31). Catalysed by phytoene desaturase: BV902_21675.

Zeaxanthin biosynthesis, lycopene => beta-carotene => zeaxanthin (module M01045, partly present):
1. Lycopene => gamma-Carotene. Reaction R05341. No gene is listed for this step.
2. gamma-Carotene => beta-Carotene. Reaction R03824. No gene is listed for this step.
3. beta-Carotene => beta-Cryptoxanthin. beta-Carotene + 2 Reduced ferredoxin + H+ + Oxygen <=> beta-Cryptoxanthin + 2 Oxidized ferredoxin + H2O (R07558, EC 1.14.15.24). Catalysed by beta-carotene 3-hydroxylase: BV902_21665.
4. beta-Cryptoxanthin => Zeaxanthin. beta-Cryptoxanthin + 2 Reduced ferredoxin + H+ + Oxygen <=> Zeaxanthin + 2 Oxidized ferredoxin + H2O (R07559, EC 1.14.15.24). Catalysed by beta-carotene 3-hydroxylase: BV902_21665.

Further reactions:
- alpha-Carotene => Zeinoxanthin. alpha-Carotene + 2 Reduced ferredoxin + H+ + Oxygen <=> Zeinoxanthin + 2 Oxidized ferredoxin + H2O (R07530, EC 1.14.15.24). Catalysed by beta-carotene 3-hydroxylase: BV902_21665.
- Canthaxanthin => Phoenicoxanthin. Canthaxanthin + 2 Reduced ferredoxin + H+ + Oxygen <=> Phoenicoxanthin + 2 Oxidized ferredoxin + H2O (R07568, EC 1.14.15.24). Catalysed by beta-carotene 3-hydroxylase: BV902_21665.
- Phoenicoxanthin => Astaxanthin. Phoenicoxanthin + 2 Reduced ferredoxin + H+ + Oxygen <=> Astaxanthin + 2 Oxidized ferredoxin + H2O (R07572, EC 1.14.15.24). Catalysed by beta-carotene 3-hydroxylase: BV902_21665.
- Prephytoene diphosphate => 15-cis-Phytoene. Prephytoene diphosphate <=> all-trans-Phytoene + Diphosphate (R07270, EC 2.5.1.32). Catalysed by 15-cis-phytoene synthase: BV902_21315, BV902_21670.
- alpha-Cryptoxanthin => Lutein. alpha-Cryptoxanthin + 2 Reduced ferredoxin + H+ + Oxygen <=> Lutein + 2 Oxidized ferredoxin + H2O (R07851, EC 1.14.15.24). Catalysed by beta-carotene 3-hydroxylase: BV902_21665.
- Echinenone => 3'-Hydroxyechinenone. Echinenone + 2 Reduced ferredoxin + H+ + Oxygen <=> 3'-Hydroxyechinenone + 2 Oxidized ferredoxin + H2O (R07561, EC 1.14.15.24). Catalysed by beta-carotene 3-hydroxylase: BV902_21665.
- 3'-Hydroxyechinenone => Adonixanthin. 3'-Hydroxyechinenone + 2 Reduced ferredoxin + H+ + Oxygen <=> Adonixanthin + 2 Oxidized ferredoxin + H2O (R07569, EC 1.14.15.24). Catalysed by beta-carotene 3-hydroxylase: BV902_21665.
- Echinenone => 3-Hydroxyechinenone. Echinenone + 2 Reduced ferredoxin + H+ + Oxygen <=> 3-Hydroxyechinenone + 2 Oxidized ferredoxin + H2O (R07562, EC 1.14.15.24). Catalysed by beta-carotene 3-hydroxylase: BV902_21665.
- 3-Hydroxyechinenone => Adonixanthin. 3-Hydroxyechinenone + 2 Reduced ferredoxin + H+ + Oxygen <=> Adonixanthin + 2 Oxidized ferredoxin + H2O (R07570, EC 1.14.15.24). Catalysed by beta-carotene 3-hydroxylase: BV902_21665.

Modules complete in this genome:
- Lycopene biosynthesis, geranylgeranyl-PP => lycopene (M00097)
